Retinol metabolism in Bacteroides finegoldii
Subsystem of 338188.169 (emmamglass/ProbioticsAndWomensHealth), a genome-scale metabolic model of Bacteroides finegoldii. It holds 3 reactions and 2 genes.
The model file names no subsystems; reactions are grouped by the subsystem or pathway that their identifiers have in BiGG, VMH, KEGG or MetaCyc, so a group may be only a fragment of its pathway.
Identifiers like bvu:BVU_1966 are KEGG genes, often of other species, which seem to stand in for this genome's matching genes.

1. rxn11894 (rxn11894_c), EC 1.1.1.-
   9-cis-Retinol + NADP ⇌ 9-cis-Retinal + NADPH + H+  (cytosol)
   Genes: bvu:BVU_1966

2. Retinol: Nadp+ Oxidoreductase (rxn33016_c), EC 1.1.1.-, 1.1.1.300
   Retinol + NADP ⇌ Retinal + NADPH + H+  (cytosol)
   Genes: bvu:BVU_1966

3. Retinol Dehydrogenase (rxn32074_c), EC 1.1.1.1, 1.1.1.105
   NAD + Retinol ⇌ NADH + H+ + Retinal  (cytosol)
   Genes: bfr:BF1290

Genes: bvu:BVU_1966, bfr:BF1290